Transport, extracellular in Homo sapiens (part 17 of 17)
Subsystem of ecModel (SysBioChalmers/EnzymeConstrained_humanModels), a genome-scale metabolic model of Homo sapiens. It holds 3225 reactions and 372 genes.
The model file names no subsystems; reactions are grouped by the subsystem or pathway that their identifiers have in BiGG, VMH, KEGG or MetaCyc, so a group may be only a fragment of its pathway.

3220. Isovalerylglycine Transport, Extracellular (reversible) (CE4968te_REV)
   chloride [extracellular] + 3 Na+ [extracellular] + isovalerylglycine [extracellular] => chloride [cytosol] + 3 Na+ [cytosol] + isovalerylglycine [cytosol]
   Genes: SLC6A5

3221. (arm) (arm_HMR_0187)
   lauric acid => pmet_HMR_0187  (extracellular)
   Genes: SLC27A6 or FABP3 or SLC27A1 or CD36 or SLC27A3 or FABP2 or FABP1 or FABP7 or FABP5 or SLC27A4 or FABP6 or FABP4 or FABP12 or FABP9

3222. (arm) (arm_HMR_0190)
   ATP + H2O + lauric acid => pmet_HMR_0190  (cytosol)
   Genes: CA12 or CA2 or CA9 or CA14 or CA6 or CA1 or NAE1 or CA3 or ABCA1 or AP1G1 or CA4 or CA7 or CA5B or CA5A or CA8 or CA13

3223. Transport of Laurate into Extracellular Space (No1) (DDCAteNo1)
   lauric acid [cytosol] + 0.000231481 prot_O14975 [extracellular] => lauric acid [extracellular]
   Genes: SLC27A2

3224. Transport of Laurate into Extracellular Space (reversible) (No1) (DDCAte_REVNo1)
   lauric acid [extracellular] + 0.000231481 prot_O14975 [extracellular] => lauric acid [cytosol]
   Genes: SLC27A2

3225. Chloride Transport by Cftr (reversible) (No1) (CLCFTRte_REVNo1)
   chloride [extracellular] + 0.00126263 prot_P13569 [extracellular] => chloride [cytosol]
   Genes: CFTR